minNW_allOutput (diCenzo-GC/Tn-Core): One carbon pool by folate
Organism: an organism or community that the file does not name
8 reactions and 12 genes.
The model file names no subsystems; reactions are grouped by the subsystem or pathway that their identifiers have in BiGG, VMH, KEGG or MetaCyc, so a group may be only a fragment of its pathway.

1. 5-methyltetrahydrofolate:NADP+ oxidoreductase, EC 1.5.1.20
   NADP + 5-Methyltetrahydrofolate <=> H+ + NADPH + 5-10-Methylenetetrahydrofolate  (cytosol)
   Genes: sma2143 or smc01843 or smc04340
   Note: PROTEIN_ASSOCIATION:(metF or metF or smc04340);KEGG_RID:R01224;PROTEIN_CLASS:1.7.99.5

2. 5-methyltetrahydrofolate:NAD+ oxidoreductase, EC 1.5.1.20
   NAD + 5-Methyltetrahydrofolate <=> H+ + NADH + 5-10-Methylenetetrahydrofolate  (cytosol)
   Genes: sma2143 or smc01843 or smc04340
   Note: PROTEIN_ASSOCIATION:(metF or metF or smc04340);KEGG_RID:R07168;PROTEIN_CLASS:1.5.1.20

3. 5,10-methylenetetrahydrofolate:NADP+ oxidoreductase, EC 1.5.1.5
   NADP + 5-10-Methylenetetrahydrofolate <=> NADPH + 5-10-Methenyltetrahydrofolate  (cytosol)
   Genes: (smc03059 or smc02604) and (smc03059 or smc02604)
   Note: PROTEIN_ASSOCIATION:((folD2 or folD1) and (folD2 or folD1));KEGG_RID:R01220;PROTEIN_CLASS:1.5.1.5

4. 5,10-Methenyltetrahydrofolate 5-hydrolase(decyclizing), EC 3.5.4.9
   H2O + 5-10-Methenyltetrahydrofolate <=> H+ + 10-Formyltetrahydrofolate  (cytosol)
   Genes: ((smc03059 or smc02604) and (smc03059 or smc02604)) or smc02728
   Note: PROTEIN_ASSOCIATION:(((folD2 or folD1) and (folD2 or folD1)) or fhs);KEGG_RID:R01655;PROTEIN_CLASS:3.5.4.9

5. Formate:tetrahydrofolate ligase (ADP-forming), EC 6.3.4.3
   ATP + Formate + Tetrahydrofolate <=> ADP + Phosphate + 10-Formyltetrahydrofolate  (cytosol)
   Genes: smc02728
   Note: PROTEIN_ASSOCIATION:fhs;KEGG_RID:R00943;PROTEIN_CLASS:6.3.4.3

6. L-Methionyl-tRNA formyltransferase, EC 2.1.2.9
   10-Formyltetrahydrofolate + L-Methionyl-tRNA => Tetrahydrofolate + N-Formylmethionyl-tRNA  (cytosol)
   Genes: smc01100
   Note: PROTEIN_ASSOCIATION:fmt;PROTEIN_CLASS:2.1.2.9

7. 5,6,7,8-Tetrahydrofolate:NADP+ oxidoreductase, EC 1.5.1.3
   NADP + Tetrahydrofolate <=> H+ + NADPH + Dihydrofolate  (cytosol)
   Genes: (sma1326 or smc04173 or smc01442 or smc02439) or smc00603
   Note: PROTEIN_ASSOCIATION:((sma1326 or smc04173 or folA or smc02439) or smc00603);KEGG_RID:R00939;PROTEIN_CLASS:1.5.1.3

8. Dihydrofolate:NADP+ oxidoreductase, EC 1.5.1.3
   NADP + Dihydrofolate <=> H+ + NADPH + Folate  (cytosol)
   Genes: (sma1326 or smc04173 or smc01442 or smc02439) or smc00603
   Note: PROTEIN_ASSOCIATION:((sma1326 or smc04173 or folA or smc02439) or smc00603);KEGG_RID:R02236;PROTEIN_CLASS:1.5.1.3